Propanoate metabolism in Clostridioides difficile
Subsystem of 1496.897 (emmamglass/PATHGENN), a genome-scale metabolic model of Clostridioides difficile. It holds 9 reactions and 17 genes.
The model file names no subsystems; reactions are grouped by the subsystem or pathway that their identifiers have in BiGG, VMH, KEGG or MetaCyc, so a group may be only a fragment of its pathway.
Identifiers like cdf:CD630_21640 are KEGG genes, often of other species, which seem to stand in for this genome's matching genes.

reaction | equation | compartment | EC | gene rule | PMID
2-Hydroxybutyrate:NAD+ oxidoreductase | 2-Hydroxybutyrate + NAD <-> NADH + H+ + 2-Oxobutyrate | cytosol | 1.1.1.27 | cdf:CD630_21640 | -
2-Oxobutanoate formate lyase | 2-Oxobutyrate + CoA <-> Formate + Propionyl-CoA | cytosol | 2.3.1.-, 2.3.1.54 | ctae:BGI42_07810 or cdf:CD630_07590 or pca:Pcar_1397 or cale:FDN13_05170 | -
PTAALT-RXN | Propionyl-CoA + Phosphate <-> CoA + Propionyl phosphate | cytosol | 2.3.1.-, 2.3.1.222, 2.3.1.8 | rtg:NCTC13098_06494 or cdc:CD196_2524 or pdc:CDIF630_02124 | -
ATP:propanoate phosphotransferase | ATP + Propionate <-> ADP + Propionyl phosphate | cytosol | 2.7.2.1, 2.7.2.15 | cdf:CD630_11750 | -
Propanoate:CoA ligase (ADP-forming) | Propionate + ATP + CoA <-> ADP + Phosphate + Propionyl-CoA | cytosol | 6.2.1.13 | tgg:A3K92_07265 | -
Acetoacetyl-CoA:acetate CoA-transferase | Acetate + Acetoacetyl-CoA <-> Acetyl-CoA + Acetoacetate | cytosol | 2.8.3.-, 2.8.3.8 | cdf:CD630_26780 or cdc:CD196_2518 | -
Propane-1,3-diol:NAD+ 1-oxidoreductase | Propanal + NADH + H+ <-> Optal + NAD | cytosol | 1.1.1.1, 1.1.1.202 | pdc:CDIF630_02111 | -
Lactoyl-CoA hydro-lyase | Lactoyl-CoA <-> H2O + Acrylyl-CoA | cytosol | 4.2.1.54 | dmi:Desmer_1800 or meg:DKB62_04100 or cno:NT01CX_2368 | -
Glycerone-Phosphate Phosphate-Lyase (Methylglyoxal-Forming) | Glycerone-phosphate -> Phosphate + 2-Oxopropanal | cytosol | 4.2.3.3 | cdf:CD630_11530 | -

Genes: rtg:NCTC13098_06494, cdc:CD196_2524, pdc:CDIF630_02124, ctae:BGI42_07810, cdf:CD630_07590, pca:Pcar_1397, cale:FDN13_05170, cdf:CD630_21640, tgg:A3K92_07265, cdf:CD630_11750, cdf:CD630_26780, cdc:CD196_2518, pdc:CDIF630_02111, dmi:Desmer_1800, meg:DKB62_04100, cno:NT01CX_2368, cdf:CD630_11530